Transport [c, e] in Saccharomyces cerevisiae S288C (part 2 of 2)
Subsystem of The Consensus Genome-Scale Metabolic Model of Yeast (hongzhonglu/AlphaGEM), a genome-scale metabolic model of Saccharomyces cerevisiae S288C. It holds 268 reactions and 121 genes.

163. Gly-Met transport via proton symport
   H+ [extracellular] + Gly-Met [extracellular] <-> H+ [cytoplasm] + Gly-Met [cytoplasm]
   Genes: DAL5 or PTR2
   Note: added after the Biolog update (PR #149); seed:rxn12552;Gly-Met_N Source

164. N-phosphocreatine transport
   H+ [extracellular] + N-phosphocreatine [extracellular] <-> H+ [cytoplasm] + N-phosphocreatine [cytoplasm]
   Note: added after the Biolog update (PR #149); N-phosphocreatine_P Source

165. creatinine transport
   H+ [extracellular] + creatinine [extracellular] <-> H+ [cytoplasm] + creatinine [cytoplasm]
   Note: added after the Biolog update (PR #149); N-phosphocreatine_P Source

166. L-arginine phosphate transport in/out via proton symport
   H+ [extracellular] + N(omega)-phospho-L-arginine [extracellular] <-> H+ [cytoplasm] + N(omega)-phospho-L-arginine [cytoplasm]
   Note: added after the Biolog update (PR #149); seed:rxn05502;N(omega)-phospho-L-arginine_P Source

167. Tripolyphosphate transport in via proton symport
   H+ [extracellular] + triphosphate [extracellular] <-> H+ [cytoplasm] + triphosphate [cytoplasm]
   Note: added after the Biolog update (PR #149); seed:rxn05717;triphosphate_P Source

168. Cytidine- 2'- Monophosphate transport in via proton symport
   H+ [extracellular] + cytidine 2'-phosphate [extracellular] <-> H+ [cytoplasm] + cytidine 2'-phosphate [cytoplasm]
   Note: added after the Biolog update (PR #149); seed:rxn05724;cytidine 2'-phosphate_P Source

169. 2',3'-Cyclic UMP transport in via proton symport
   H+ [extracellular] + 2',3'-cyclic UMP [extracellular] <-> H+ [cytoplasm] + 2',3'-cyclic UMP [cytoplasm]
   Note: added after the Biolog update (PR #149); seed:rxn11402;2',3'-cyclic UMP_P Source

170. 3-Sulfino-L-alanine transport via proton antiport
   H+ [extracellular] + 3-sulfino-L-alanine [extracellular] <-> H+ [cytoplasm] + 3-sulfino-L-alanine [cytoplasm]
   Note: added after the Biolog update (PR #149); seed:rxn12567;3-sulfino-L-alanine_S Source

171. 3AMP transport via diffusion (extracellular to periplasm)
   3'-AMP [extracellular] <-> 3'-AMP [cytoplasm]
   Note: added after the Biolog update (PR #149); seed:rxn07973;3'-AMP_P Source

172. Palatinose transport in via proton symport
   H+ [extracellular] + 6-O-alpha-D-glucopyranosyl-D-fructofuranose [extracellular] <-> H+ [cytoplasm] + 6-O-alpha-D-glucopyranosyl-D-fructofuranose [cytoplasm]
   Note: added after the Biolog update (PR #149); seed:rxn05629;6-O-alpha-D-glucopyranosyl-D-fructofuranose_C Source

173. Acetylcysteine transport via proton symport
   H+ [extracellular] + N-acetyl-L-cysteine [extracellular] <-> H+ [cytoplasm] + N-acetyl-L-cysteine [cytoplasm]
   Note: added after the Biolog update (PR #149); seed:rxn12528;N-acetyl-L-cysteine_S Source

174. etrathionate transport via diffusion
   tetrathionate [extracellular] <-> tetrathionate [cytoplasm]
   Note: added after the Biolog update (PR #149); bigg:TETtex;tetrathionate_S Source

175. 5-Dehydro-D-gluconate transport via proton symport
   H+ [extracellular] + 5-dehydro-D-gluconate [extracellular] <-> H+ [cytoplasm] + 5-dehydro-D-gluconate [cytoplasm]
   Note: added after the Biolog update (PR #149); rhea:28819;5-dehydro-D-gluconate_C Source

176. ala-L-asp-L transport via proton symport
   H+ [extracellular] + Ala-Asp [extracellular] <-> H+ [cytoplasm] + Ala-Asp [cytoplasm]
   Genes: DAL5 or PTR2
   Note: added after the Biolog update (PR #149); seed:rxn12628;Ala-Asp_N Source

177. 2',3'-Cyclic CMP transport in via proton symport
   H+ [extracellular] + 2',3'-cyclic CMP [extracellular] <-> H+ [cytoplasm] + 2',3'-cyclic CMP [cytoplasm]
   Note: added after the Biolog update (PR #149); seed:rxn11401;2',3'-cyclic CMP_P Source

178. Methanol diffusion
   methanol [cytoplasm] -> methanol [extracellular]
   Note: added after the Biolog update (PR #149); rhea:34871;methyl alpha-D-glucopyranoside_C Source

179. alpha-Methyl-D-glucoside transport via proton symport
   H+ [extracellular] + methyl alpha-D-glucopyranoside [extracellular] <-> H+ [cytoplasm] + methyl alpha-D-glucopyranoside [cytoplasm]
   Note: added after the Biolog update (PR #149); seed:rxn12524;methyl alpha-D-glucopyranoside_C Source | MetaNetX ID curated (PR #220)

180. D-tagatose uptake via diffusion
   D-tagatose [extracellular] <-> D-tagatose [cytoplasm]
   Genes: HXT15 or HXT7 or HXT6 or HXT3 or HXT13 or HXT10 or HXT4 or HXT1 or HXT5 or HXT8 or HXT9 or HXT16 or HXT2 or HXT17 or HXT11
   Note: added after the Biolog update (PR #149); D-tagatose_C Source

181. Ala-Gln transport via proton symport
   H+ [extracellular] + Ala-Gln [extracellular] <-> H+ [cytoplasm] + Ala-Gln [cytoplasm]
   Genes: DAL5 or PTR2
   Note: added after the Biolog update (PR #149); seed:rxn12568;Ala-Gln_N Source

182. Ala-Thr transport via proton symport (extracellular to cytosol)
   H+ [extracellular] + Ala-Thr [extracellular] <-> H+ [cytoplasm] + Ala-Thr [cytoplasm]
   Genes: DAL5 or PTR2
   Note: added after the Biolog update (PR #149); Ala-Thr_N Source

183. Gly-Asn transport via proton symport (extracellular to cytosol)
   H+ [extracellular] + Gly-Asn [extracellular] <-> H+ [cytoplasm] + Gly-Asn [cytoplasm]
   Genes: DAL5 or PTR2
   Note: added after the Biolog update (PR #149); Gly-Asn_N Source

184. glycerol 1-phosphate transport
   glycerol 1-phosphate [extracellular] <-> glycerol 1-phosphate [cytoplasm]
   Note: added after the Biolog update (PR #149); glycerol 1-phosphate_P Source

185. D-O-Phosphoserine transport in/out via proton symport
   H+ [extracellular] + O-phosphonatooxy-D-serine(2-) [extracellular] <-> H+ [cytoplasm] + O-phosphonatooxy-D-serine(2-) [cytoplasm]
   Note: added after the Biolog update (PR #149); seed:rxn05639;O-phosphonatooxy-D-serine(2-)_P Source

186. L-alanyl-L-glutamate transport in via proton symport
   H+ [extracellular] + Ala-Glu [extracellular] <-> H+ [cytoplasm] + Ala-Glu [cytoplasm]
   Genes: DAL5 or PTR2
   Note: added after the Biolog update (PR #149); rhea:35131;Ala-Glu_N Source

187. L-Cysteate transport via proton symport
   H+ [extracellular] + L-cysteate [extracellular] <-> H+ [cytoplasm] + L-cysteate [cytoplasm]
   Note: added after the Biolog update (PR #149); seed:rxn12602;L-cysteate_S Source

188. 2-Hydroxyethanesulfonate transport via proton symport
   H+ [extracellular] + 2-hydroxyethane-1-sulfonate [extracellular] <-> H+ [cytoplasm] + 2-hydroxyethane-1-sulfonate [cytoplasm]
   Note: added after the Biolog update (PR #149); seed:rxn12535;2-hydroxyethane-1-sulfonate_S Source

189. 3-Oxalomalate transport via proton symport
   H+ [extracellular] + 3-oxalomalate(3-) [extracellular] <-> H+ [cytoplasm] + 3-oxalomalate(3-) [cytoplasm]
   Note: added after the Biolog update (PR #149); seed:rxn12545;3-oxalomalate(3-)_C Source

190. Gly-Gln transport via proton symport
   H+ [extracellular] + Gly-Gln [extracellular] <-> H+ [cytoplasm] + Gly-Gln [cytoplasm]
   Genes: DAL5 or PTR2
   Note: added after the Biolog update (PR #149); seed:rxn12555;Gly-Gln_N Source

191. N-Acetylmethionine transport via proton symport
   H+ [extracellular] + N(alpha)-acetyl-L-methionine [extracellular] <-> H+ [cytoplasm] + N(alpha)-acetyl-L-methionine [cytoplasm]
   Note: added after the Biolog update (PR #149); seed:rxn12570;N(alpha)-acetyl-L-methionine_S Source

192. Phosphotyrosine transport via proton symport
   H+ [extracellular] + O(4)-phospho-L-tyrosine [extracellular] <-> H+ [cytoplasm] + O(4)-phospho-L-tyrosine [cytoplasm]
   Note: added after the Biolog update (PR #149); seed:rxn12580;O(4)-phospho-L-tyrosine_P Source

193. Ala-His transport via proton symport
   H+ [extracellular] + Ala-His [extracellular] <-> H+ [cytoplasm] + Ala-His [cytoplasm]
   Genes: DAL5 or PTR2
   Note: added after the Biolog update (PR #149); seed:rxn12594;Ala-His_N Source

194. thymidine 3-monophosphate transport
   thymidine 3'-monophosphate [extracellular] <-> thymidine 3'-monophosphate [cytoplasm]
   Note: added after the Biolog update (PR #149); thymidine 3'-monophosphate_P Source

195. thymidine 5-monophosphate transport
   thymidine 5'-monophosphate [extracellular] <-> thymidine 5'-monophosphate [cytoplasm]
   Note: added after the Biolog update (PR #149); thymidine 5'-monophosphate_P Source

196. Gly-Glu transport via proton symport (extracellular to cytosol)
   H+ [extracellular] + Gly-Glu [extracellular] <-> H+ [cytoplasm] + Gly-Glu [cytoplasm]
   Genes: DAL5 or PTR2
   Note: added after the Biolog update (PR #149); Gly-Glu_N Source

197. 23cGMP transport via diffusion (extracellular to periplasm)
   2',3'-cyclic GMP [extracellular] <-> 2',3'-cyclic GMP [cytoplasm]
   Note: added after the Biolog update (PR #149); seed:rxn07927;2',3'-cyclic GMP_P Source

198. D-Glycerate 2-phosphate transport in/out via proton symport
   H+ [extracellular] + 2-phospho-D-glyceric acid [extracellular] <-> 2-phospho-D-glyceric acid [cytoplasm] + H+ [cytoplasm]
   Note: added after the Biolog update (PR #149); seed:rxn05474;2-phospho-D-glyceric acid_P Source

199. 3-Phospho-D-glycerate transport in/out via proton symport
   H+ [extracellular] + 3-phosphonato-D-glycerate(3-) [extracellular] <-> 3-phosphonato-D-glycerate(3-) [cytoplasm] + H+ [cytoplasm]
   Note: added after the Biolog update (PR #149); seed:rxn05479;3-phosphonato-D-glycerate(3-)_P Source

200. D-glucose 1-phosphate transport via diffusion
   D-glucose 1-phosphate [extracellular] <-> D-glucose 1-phosphate [cytoplasm]
   Note: added after the Biolog update (PR #149); seed:rxn08545;D-glucose 1-phosphate_P Source

201. carbamoyl phosphate nuclear transport via diffusion
   carbamoyl phosphate [extracellular] <-> carbamoyl phosphate [cytoplasm]
   Note: added after the Biolog update (PR #149); seed:rxn09823;carbamoyl phosphate_P Source

202. Met-Ala transport via proton symport (extracellular to cytosol)
   H+ [extracellular] + Met-Ala [extracellular] <-> H+ [cytoplasm] + Met-Ala [cytoplasm]
   Genes: DAL5 or PTR2
   Note: added after the Biolog update (PR #149); Met-Ala_N Source

203. O-Phospho-L-serine transport in via proton symport
   H+ [extracellular] + 3-phospho-serine [extracellular] <-> 3-phospho-serine [cytoplasm] + H+ [cytoplasm]
   Note: added after the Biolog update (PR #149); seed:rxn05640;3-phospho-serine_P Source

204. GMP transport via proton symport
   H+ [extracellular] + GMP [extracellular] <-> GMP [cytoplasm] + H+ [cytoplasm]
   Note: added after the Biolog update (PR #149); seed:rxn05471;GMP_P Source

205. myo-inositol phosphate transport via diffusion (extracellular to periplasm)
   myo-inositol hexakisphosphate [extracellular] <-> myo-inositol hexakisphosphate [cytoplasm]
   Note: added after the Biolog update (PR #149); seed:rxn08925;myo-inositol hexakisphosphate_P Source

206. D-glucose 6-phosphate transport
   D-glucose 6-phosphate [extracellular] <-> D-glucose 6-phosphate [cytoplasm]
   Note: added after the Biolog update (PR #149); bigg:G6Ptex;D-glucose 6-phosphate_P Source | MetaNetX ID curated (PR #220)

207. UMP transport
   UMP [extracellular] <-> UMP [cytoplasm]
   Note: added after the Biolog update (PR #149); rhea:27926;UMP_P Source

208. Phosphoenolpyruvate transport in via proton symport
   H+ [extracellular] + phosphoenolpyruvate [extracellular] <-> H+ [cytoplasm] + phosphoenolpyruvate [cytoplasm]
   Note: added after the Biolog update (PR #149); seed:rxn05630;phosphoenolpyruvate_P Source

209. Mannose 6-phosphate transport via diffusion (extracellular to periplasm)
   D-mannose 6-phosphate [extracellular] <-> D-mannose 6-phosphate [cytoplasm]
   Note: added after the Biolog update (PR #149); seed:rxn08880;D-mannose 6-phosphate_P Source

210. O-Phosphoryl-Ethanolamine transport in via proton symport
   H+ [extracellular] + O-phosphoethanolamine [extracellular] <-> H+ [cytoplasm] + O-phosphoethanolamine [cytoplasm]
   Genes: DNF2
   Note: added after the Biolog update (PR #149); seed:rxn05716;O-phosphoethanolamine_P Source

211. 6-Phospho-D-gluconate transport in/out via proton symport
   H+ [extracellular] + 6-phospho-D-gluconate [extracellular] <-> 6-phospho-D-gluconate [cytoplasm] + H+ [cytoplasm]
   Note: added after the Biolog update (PR #149); seed:rxn05482;6-phospho-D-gluconate_P Source

212. MAN1P transport in/out via proton symport
   H+ [extracellular] + D-mannose 1-phosphate [extracellular] <-> D-mannose 1-phosphate [cytoplasm] + H+ [cytoplasm]
   Note: added after the Biolog update (PR #149); seed:rxn05609;D-mannose 1-phosphate_P Source

213. Pyrophosphate transport in via proton symport
   2 H+ [extracellular] + diphosphate [extracellular] <-> diphosphate [cytoplasm] + 2 H+ [cytoplasm]
   Note: added after the Biolog update (PR #149); seed:rxn11395;diphosphate_P Source

214. Choline phosphate intracellular transport
   choline phosphate [extracellular] <-> choline phosphate [cytoplasm]
   Note: added after the Biolog update (PR #149); choline phosphate_P Source

215. thiosulfate transport
   thiosulfate [extracellular] <-> thiosulfate [cytoplasm]
   Note: added after the Biolog update (PR #149); rhea:32807;thiosulfate_S Source

216. AMP transport in/out via proton symport
   H+ [extracellular] + AMP [extracellular] <-> AMP [cytoplasm] + H+ [cytoplasm]
   Note: added after the Biolog update (PR #149); seed:rxn05497;AMP_P Source

217. 23cAMP transport via diffusion (extracellular to periplasm)
   2',3'-cyclic AMP [extracellular] <-> 2',3'-cyclic AMP [cytoplasm]
   Note: added after the Biolog update (PR #149); seed:rxn07925;2',3'-cyclic AMP_P Source

218. Adenosine- 2'-Monophosphate transport in via proton symport
   H+ [extracellular] + adenosine 2'-phosphate [extracellular] <-> adenosine 2'-phosphate [cytoplasm] + H+ [cytoplasm]
   Note: added after the Biolog update (PR #149); seed:rxn05721;CMP_P Source

219. CMP transport in/out via proton symport
   H+ [extracellular] + CMP [extracellular] <-> CMP [cytoplasm] + H+ [cytoplasm]
   Note: added after the Biolog update (PR #149); seed:rxn05525;CMP_P Source

220. D-glucosamine transport via diffusion (extracellular to periplasm)
   D-Glucosamine [extracellular] <-> D-Glucosamine [cytoplasm]
   Note: added after the Biolog update (PR #149); seed:rxn08593;D-Glucosamine_C Source

221. 2-deoxy-D-ribose transport
   2-deoxy-D-ribose [extracellular] <-> 2-deoxy-D-ribose [cytoplasm]
   Genes: HXT7 or HXT4
   Note: added after the Biolog update (PR #149); 2-deoxy-D-ribose_C Source

222. L-Citrulline transport in via proton symport
   H+ [extracellular] + L-citrulline [extracellular] <-> H+ [cytoplasm] + L-citrulline [cytoplasm]
   Genes: GAP1
   Note: added after the Biolog update (PR #149); seed:rxn05674;L-citrulline_N Source

223. Dihydroxyacetone transport via facilitated diffusion
   glycerone [extracellular] <-> glycerone [cytoplasm]
   Note: added after the Biolog update (PR #149); seed:rxn05532;glycerone_C Source

224. Ala-Leu transport via proton symport (extracellular to cytosol)
   H+ [extracellular] + Ala-Leu [extracellular] <-> H+ [cytoplasm] + Ala-Leu [cytoplasm]
   Genes: DAL5 or PTR2
   Note: added after the Biolog update (PR #149); Ala-Leu_N Source

225. L-alanylglycine transport via proton antiport
   H+ [extracellular] + Ala-Gly [extracellular] <-> H+ [cytoplasm] + Ala-Gly [cytoplasm]
   Genes: DAL5 or PTR2
   Note: added after the Biolog update (PR #149); seed:rxn12625;Ala-Gly_N Source

226. N-acetyl-L-glutamate transport
   N-acetyl-L-glutamate [extracellular] <-> N-acetyl-L-glutamate [cytoplasm]
   Note: added after the Biolog update (PR #149); N-acetyl-L-glutamate_N Source

227. Lipoamide transport via proton symport
   H+ [extracellular] + lipoamide [extracellular] <-> H+ [cytoplasm] + lipoamide [cytoplasm]
   Note: added after the Biolog update (PR #149); seed:rxn12577;lipoamide_S Source

228. L-methionine S-oxide transport via diffusion (extracellular)
   L-Methionine S-oxide [extracellular] <-> L-Methionine S-oxide [cytoplasm]
   Note: added after the Biolog update (PR #149); seed:rxn08915;L-Methionine S-oxide_S Source

229. Cysteamine transport via proton antiport
   H+ [extracellular] + cysteamine [extracellular] <-> H+ [cytoplasm] + cysteamine [cytoplasm]
   Note: added after the Biolog update (PR #149); seed:rxn12622;cysteamine S-phosphate_P Source

230. Acetoacetate transport via diffusion
   acetoacetate [extracellular] <-> acetoacetate [cytoplasm]
   Genes: AQR1
   Note: added after the Biolog update (PR #149); rhea:29751;acetoacetate_C Source

231. Ca(2+) transport
   H+ [extracellular] + Ca(2+) [extracellular] <-> H+ [cytoplasm] + Ca(2+) [cytoplasm]
   Genes: SMF1
   Note: added for BiomassUpdate (PR #174)

232. chloride transport
   chloride [extracellular] <-> chloride [cytoplasm]
   Genes: BOR1
   Note: added for BiomassUpdate (PR #174)

233. Cu2(+) transport
   H+ [extracellular] + Cu2(+) [extracellular] <-> H+ [cytoplasm] + Cu2(+) [cytoplasm]
   Genes: SMF1
   Note: added for BiomassUpdate (PR #174)

234. Mn(2+) transport
   H+ [extracellular] + Mn(2+) [extracellular] <-> H+ [cytoplasm] + Mn(2+) [cytoplasm]
   Genes: ALR1
   Note: added for BiomassUpdate (PR #174)

235. Zn(2+) transport
   H+ [extracellular] + Zn(2+) [extracellular] <-> H+ [cytoplasm] + Zn(2+) [cytoplasm]
   Genes: ZRT1 or ZRT2
   Note: added for BiomassUpdate (PR #174)

236. Mg(2+) transport
   H+ [extracellular] + Mg(2+) [extracellular] <-> H+ [cytoplasm] + Mg(2+) [cytoplasm]
   Genes: HIP1 or ALR1
   Note: added for BiomassUpdate (PR #174)

237. ethyl hexanoate transport
   ethyl hexanoate [cytoplasm] <-> ethyl hexanoate [extracellular]
   Note: added for FA ester pathways (PR #190)

238. ethyl octanoate transport
   ethyl octanoate [cytoplasm] <-> ethyl octanoate [extracellular]
   Note: added for FA ester pathways (PR #190)

239. ethyl butanoate transport
   ethyl butanoate [cytoplasm] <-> ethyl butanoate [extracellular]
   Note: added for FA ester pathways (PR #190)

240. hexyl acetate transport
   hexyl acetate [cytoplasm] -> hexyl acetate [extracellular]
   Note: added for FA ester pathways (PR #190)

241. ethyl decanoate transport
   ethyl decanoate [cytoplasm] -> ethyl decanoate [extracellular]
   Note: added for FA ester pathways (PR #190)

242. propanal transport, cytosol
   propanal [cytoplasm] <-> propanal [extracellular]
   Note: added for FA ester pathways (PR #190)

243. 1-propyl alcohol transport, cytosol
   propanol [cytoplasm] <-> propanol [extracellular]
   Note: added for FA ester pathways (PR #190)

244. methional transport, cytosol
   methional [cytoplasm] <-> methional [extracellular]
   Note: added for FA ester pathways (PR #190)

245. methionol transport, cytosol
   methionol [cytoplasm] <-> methionol [extracellular]
   Note: added for FA ester pathways (PR #190)

246. (4-hydroxyphenyl)acetaldehyde transport, cytosol
   (4-hydroxyphenyl)acetaldehyde [cytoplasm] <-> (4-hydroxyphenyl)acetaldehyde [extracellular]
   Note: added for FA ester pathways (PR #190)

247. tyrosol transport, cytosol
   tyrosol [cytoplasm] <-> tyrosol [extracellular]
   Note: added for FA ester pathways (PR #190)

248. tyrosyl acetate transport
   tyrosyl acetate [cytoplasm] -> tyrosyl acetate [extracellular]
   Note: added for FA ester pathways (PR #190)

249. methionyl acetate transport
   methionyl acetate [cytoplasm] -> methionyl acetate [extracellular]
   Note: added for FA ester pathways (PR #190)

250. propyl acetate transport
   propyl acetate [cytoplasm] -> propyl acetate [extracellular]
   Note: added for FA ester pathways (PR #190)

251. ethyl propionate transport
   ethyl propionate [cytoplasm] -> ethyl propionate [extracellular]
   Genes: AQR1 or JEN1
   Note: added for FA ester pathways (PR #190)

252. ethyl-(2S)-lactate transport
   ethyl (2S)-lactate [cytoplasm] <-> ethyl (2S)-lactate [extracellular]
   Note: Volatile esters and polyphosphate curation (PR #337)

253. ethyl-(2R)-lactate transport
   ethyl (2R)-lactate [cytoplasm] <-> ethyl (2R)-lactate [extracellular]
   Note: Volatile esters and polyphosphate curation (PR #337)

254. diethyl-succinate transport
   diethyl succinate [cytoplasm] <-> diethyl succinate [extracellular]
   Note: Volatile esters and polyphosphate curation (PR #337)

255. monoethyl-succinate transport
   monoethyl succinate [cytoplasm] <-> monoethyl succinate [extracellular]
   Note: Volatile esters and polyphosphate curation (PR #337)

256. ethyl-benzoate transport
   ethyl benzoate [cytoplasm] <-> ethyl benzoate [extracellular]
   Note: Volatile esters and polyphosphate curation (PR #337)

257. ethyl-pyruvate transport
   ethyl pyruvate [cytoplasm] <-> ethyl pyruvate [extracellular]
   Note: Volatile esters and polyphosphate curation (PR #337)

258. benzyl-acetate transport
   benzyl acetate [cytoplasm] <-> benzyl acetate [extracellular]
   Note: Volatile esters and polyphosphate curation (PR #337)

259. ethyl-isobutyrate transport
   ethyl isobutyrate [cytoplasm] <-> ethyl isobutyrate [extracellular]
   Note: Volatile esters and polyphosphate curation (PR #337)

260. ethyl-2-methylbutyrate transport
   ethyl 2-methylbutyrate [cytoplasm] <-> ethyl 2-methylbutyrate [extracellular]
   Note: Volatile esters and polyphosphate curation (PR #337)

261. choline transport
   choline [extracellular] + H+ [extracellular] -> choline [cytoplasm] + H+ [cytoplasm]
   Genes: HNM1

262. Protein PNS1 (pH nine-sensitive protein 1)
   choline [cytoplasm] <-> choline [extracellular]
   Genes: PNS1
   Note: added after new annotation (PR #142)

263. glycerol transport
   glycerol [extracellular] + H+ [extracellular] -> glycerol [cytoplasm] + H+ [cytoplasm]
   Genes: STL1 or GUP1 or GUP2
   Evidence: PMID 15703210, 21623372

264. glycerol transport via channel
   glycerol [cytoplasm] -> glycerol [extracellular]
   Genes: AQY3 or FPS1

265. putrescine excretion
   putrescine [cytoplasm] -> putrescine [extracellular]
   Genes: TPO5
   Evidence: PMID 15668236 Closed in the default model.

266. putrescine transport
   H+ [cytoplasm] + putrescine [extracellular] <-> H+ [extracellular] + putrescine [cytoplasm]
   Genes: TPO1 or TPO4
   Evidence: PMID 9920864

267. spermidine excretion
   spermidine [cytoplasm] -> spermidine [extracellular]
   Genes: TPO5
   Evidence: PMID 15668236 Closed in the default model.

268. spermidine transport
   H+ [cytoplasm] + spermidine [extracellular] <-> H+ [extracellular] + spermidine [cytoplasm]
   Genes: AGP2 or DUR3 or GAP1 or TPO1 or TPO4 or SAM3
   Evidence: PMID 17218313, 9920864